A KEGG organism pathway
Organism: Blochmannia endosymbiont of Camponotus modoc (Prokaryotes > Bacteria > Enterobacteria > Blochmanniella)
Derived from the reference map by orthology, which does not show that the pathway is active here.

Reactions:
* L-Tyrosine => L-Tyrosyl-tRNA(Tyr). ATP + L-Tyrosine + tRNA(Tyr) <=> AMP + Diphosphate + L-Tyrosyl-tRNA(Tyr) (R02918, EC 6.1.1.1). Catalysed by tyrosyl-tRNA synthetase: tyrS (M9396_00550).
* L-Alanine => L-Alanyl-tRNA. ATP + L-Alanine + tRNA(Ala) <=> AMP + Diphosphate + L-Alanyl-tRNA (R03038, EC 6.1.1.7). Catalysed by alanyl-tRNA synthetase: alaS (M9396_01595).
* L-Arginine => L-Arginyl-tRNA(Arg). ATP + L-Arginine + tRNA(Arg) <=> AMP + Diphosphate + L-Arginyl-tRNA(Arg) (R03646, EC 6.1.1.19). Catalysed by arginyl-tRNA synthetase: argS (M9396_00115).
* L-Asparagine => L-Asparaginyl-tRNA(Asn). ATP + L-Asparagine + tRNA(Asn) <=> AMP + Diphosphate + L-Asparaginyl-tRNA(Asn) (R03648, EC 6.1.1.22). Catalysed by asparaginyl-tRNA synthetase: asnS (M9396_00290).
* L-Cysteine => L-Cysteinyl-tRNA(Cys). ATP + L-Cysteine + tRNA(Cys) <=> AMP + Diphosphate + L-Cysteinyl-tRNA(Cys) (R03650, EC 6.1.1.16). Catalysed by cysteinyl-tRNA synthetase: cysS (M9396_00900).
* L-Glutamine => Glutaminyl-tRNA. ATP + L-Glutamine + tRNA(Gln) <=> AMP + Diphosphate + Glutaminyl-tRNA (R03652, EC 6.1.1.18). Catalysed by glutaminyl-tRNA synthetase: glnS (M9396_00795).
* Glycine => Glycyl-tRNA(Gly). ATP + Glycine + tRNA(Gly) <=> AMP + Diphosphate + Glycyl-tRNA(Gly) (R03654, EC 6.1.1.14). Catalysed by glycyl-tRNA synthetase alpha chain: glyQ (M9396_02365); glycyl-tRNA synthetase beta chain: glyS (M9396_02360).
* L-Histidine => L-Histidyl-tRNA(His). ATP + L-Histidine + tRNA(His) <=> AMP + Diphosphate + L-Histidyl-tRNA(His) (R03655, EC 6.1.1.21). Catalysed by histidyl-tRNA synthetase: hisS (M9396_03020).
* L-Isoleucine => L-Isoleucyl-tRNA(Ile). ATP + L-Isoleucine + tRNA(Ile) <=> AMP + Diphosphate + L-Isoleucyl-tRNA(Ile) (R03656, EC 6.1.1.5). Catalysed by isoleucyl-tRNA synthetase: ileS (M9396_01855).
* L-Leucine => L-Leucyl-tRNA. ATP + L-Leucine + tRNA(Leu) <=> AMP + Diphosphate + L-Leucyl-tRNA (R03657, EC 6.1.1.4). Catalysed by leucyl-tRNA synthetase: leuS (M9396_00855).
* L-Lysine => L-Lysyl-tRNA. ATP + L-Lysine + tRNA(Lys) <=> AMP + Diphosphate + L-Lysyl-tRNA (R03658, EC 6.1.1.6). Catalysed by lysyl-tRNA synthetase, class II: lysS (M9396_01115).
* L-Methionyl-tRNA + 10-Formyltetrahydrofolate <=> Tetrahydrofolate + N-Formylmethionyl-tRNA (R03940, EC 2.1.2.9). Catalysed by methionyl-tRNA formyltransferase: fmt (M9396_01340).
* L-Phenylalanine => L-Phenylalanyl-tRNA(Phe). ATP + L-Phenylalanine + tRNA(Phe) <=> AMP + Diphosphate + L-Phenylalanyl-tRNA(Phe) (R03660, EC 6.1.1.20). Catalysed by phenylalanyl-tRNA synthetase alpha chain: pheS (M9396_00630); phenylalanyl-tRNA synthetase beta chain: pheT (M9396_00625).
* L-Proline => L-Prolyl-tRNA(Pro). ATP + L-Proline + tRNA(Pro) <=> AMP + Diphosphate + L-Prolyl-tRNA(Pro) (R03661, EC 6.1.1.15). Catalysed by prolyl-tRNA synthetase: M9396_00980.
* L-Serine => L-Seryl-tRNA(Ser). ATP + L-Serine + tRNA(Ser) <=> AMP + Diphosphate + L-Seryl-tRNA(Ser) (R03662, EC 6.1.1.11). Catalysed by seryl-tRNA synthetase: serS (M9396_00485).
* L-Threonine => L-Threonyl-tRNA(Thr). ATP + L-Threonine + tRNA(Thr) <=> AMP + Diphosphate + L-Threonyl-tRNA(Thr) (R03663, EC 6.1.1.3). Catalysed by threonyl-tRNA synthetase: thrS (M9396_00650).
* L-Tryptophan => L-Tryptophanyl-tRNA(Trp). ATP + L-Tryptophan + tRNA(Trp) <=> AMP + Diphosphate + L-Tryptophanyl-tRNA(Trp) (R03664, EC 6.1.1.2). Catalysed by tryptophanyl-tRNA synthetase: trpS (M9396_02825).
* L-Valine => L-Valyl-tRNA(Val). ATP + L-Valine + tRNA(Val) <=> AMP + Diphosphate + L-Valyl-tRNA(Val) (R03665, EC 6.1.1.9). Catalysed by valyl-tRNA synthetase: M9396_02295.
* L-Aspartate => L-Aspartyl-tRNA(Asp). tRNA(Asp) + L-Aspartate + ATP <=> L-Aspartyl-tRNA(Asp) + Diphosphate + AMP (R05577, EC 6.1.1.12). Catalysed by aspartyl-tRNA synthetase: aspS (M9396_00120).
* L-Glutamate => L-Glutamyl-tRNA(Glu). tRNA(Glu) + L-Glutamate + ATP <=> L-Glutamyl-tRNA(Glu) + Diphosphate + AMP (R05578, EC 6.1.1.17). Catalysed by glutamyl-tRNA synthetase: gltX (M9396_03160).
* L-Serine => L-Seryl-tRNA(Sec). ATP + L-Serine + tRNA(Sec) <=> AMP + Diphosphate + L-Seryl-tRNA(Sec) (R08218, EC 6.1.1.11). Catalysed by seryl-tRNA synthetase: serS.

Other genes on the map:
* M9396_02665: tRNA-Ala [K14218]
* M9396_03165: tRNA-Ala [K14218]
* M9396_00890: tRNA-Arg [K14219]
* M9396_01580: tRNA-Arg [K14219]
* M9396_02720: tRNA-Arg [K14219]
* M9396_03180: tRNA-Arg [K14219]
* M9396_00090: tRNA-Asn [K14220]
* M9396_02670: tRNA-Asp [K14221]
* M9396_00325: tRNA-Cys [K14222]
* M9396_00820: tRNA-Gln [K14223]
* M9396_02905: tRNA-Glu [K14224]
* M9396_01495: tRNA-Gly [K14225]
* M9396_02080: tRNA-Gly [K14225]
* M9396_02725: tRNA-His [K14226]
* M9396_02460: tRNA-Ile [K14227]
* M9396_00330: tRNA-Leu [K14228]
* M9396_00815: tRNA-Leu [K14228]
* M9396_01940: tRNA-Leu [K14228]
* M9396_02265: tRNA-Leu [K14228]
* M9396_02730: tRNA-Leu [K14228]
* M9396_00315: tRNA-Lys [K14229]
* M9396_03150: tRNA-Lys [K14229]
* M9396_00810: tRNA-Met [K14230]
* M9396_01935: tRNA-Met [K14230]
* M9396_02185: tRNA-Ile [K14230]
* M9396_02120: tRNA-Phe [K14231]
* M9396_00010: tRNA-Pro [K14232]
* M9396_02350: tRNA-Pro [K14232]
* M9396_02735: tRNA-Pro [K14232]
* M9396_00095: tRNA-Ser [K14233]
* M9396_00100: tRNA-Ser [K14233]
* M9396_00310: tRNA-Ser [K14233]
* M9396_01585: tRNA-Ser [K14233]
* M9396_01295: tRNA-Thr [K14234]
* M9396_01490: tRNA-Thr [K14234]
* M9396_01505: tRNA-Thr [K14234]
* M9396_02675: tRNA-Trp [K14235]
* M9396_01500: tRNA-Tyr [K14236]
* M9396_00580: tRNA-Val [K14237]
* M9396_03155: tRNA-Val [K14237]

Name of this pathway: Aminoacyl-tRNA biosynthesis - Blochmannia endosymbiont of Camponotus modoc
KEGG pathway bem00970
Class: Genetic Information Processing > Translation
